Phosphate and sulfur in an organism or community that the file does not name
Subsystem of SRR9220342.asm1 (Gibbons-Lab/2021_microbiome_course_data), a genome-scale metabolic model of an organism or community that the file does not name. It holds 8 reactions and 3 genes.
The model file names no subsystems; reactions are grouped by the subsystem or pathway that their identifiers have in BiGG, VMH, KEGG or MetaCyc, so a group may be only a fragment of its pathway.

reaction | equation | compartment | EC | gene rule | PMID
FMN dependent monooxygenase  ethanesulfonate | Ethanesulfonate + Flavin mononucleotide reduced C17H21N4O9P + O2 → Acetaldehyde + FMN C17H19N4O9P + H2O + H+ + Sulfite | cytosol | - | k141_110_63 | -
Sulfite reductase  NADPH2 | 3 H2O + Hydrogen sulfide + 3 NADP+ ⇌ 5 H+ + 3 NADPH + Sulfite | cytosol | 1.8.1.2 | k141_233_41 or k141_233_42 | -
FMN dependent monooxygenase  butanesulfonate | Butanesulfonate + Flavin mononucleotide reduced C17H21N4O9P + O2 → Butanal + FMN C17H19N4O9P + H2O + H+ + Sulfite | cytosol | - | k141_110_63 | -
FMN dependent monooxygenase  hexanesulfonate | Flavin mononucleotide reduced C17H21N4O9P + Hexanesulfonate + O2 → FMN C17H19N4O9P + H2O + H+ + Hexanal + Sulfite | cytosol | - | k141_110_63 | -
FMN dependent monooxygenase  taurine | Flavin mononucleotide reduced C17H21N4O9P + O2 + Taurine → Aminoacetaldehyde C2H5NO + FMN C17H19N4O9P + H2O + H+ + Sulfite | cytosol | - | k141_110_63 | -
FMN dependent monooxygenase  sulfoacetate | Flavin mononucleotide reduced C17H21N4O9P + O2 + Sulfoacetate → FMN C17H19N4O9P + Glyoxylate + H2O + H+ + Sulfite | cytosol | - | k141_110_63 | -
FMN dependent monooxygenase  isethionate | Flavin mononucleotide reduced C17H21N4O9P + Isethionate + O2 → FMN C17H19N4O9P + Glycolaldehyde + H2O + H+ + Sulfite | cytosol | - | k141_110_63 | -
FmnRD dependent monooxygenase  methanesulfonate | Flavin mononucleotide reduced C17H21N4O9P + Methanesulfonate + O2 → Formaldehyde + FMN C17H19N4O9P + H2O + H+ + Sulfite | cytosol | - | k141_110_63 | -